Taurine and hypotaurine metabolism in Neisseria meningitidis (strain alpha14)
Subsystem of Path2Models BMID000000140349, a genome-scale metabolic model of Neisseria meningitidis (strain alpha14). It holds 5 reactions and 12 genes.
The model assigns no subsystems; reactions are grouped by the KEGG pathway of their KEGG reaction, so a group may be only a fragment of its pathway. Arrows are two-way because the pipeline did not curate directions.

1. L-glutamate:NAD+ oxidoreductase (deaminating), EC 1.4.1.2, 1.4.1.3, 1.4.1.4
   H2O + NAD(+) + L-glutamate <=> H(+) + NADH(2-) + NH4(+) + 2-oxoglutarate  (intracellular)
   Genes: NMO_1307 or NMO_1524 or NMO_0422 or MetaCyc_GJMX_1294_MONOMER

2. L-Alanine:NAD+ oxidoreductase (deaminating), EC 1.4.1.1
   H2O + L-alanine zwitterion + NAD(+) <=> H(+) + NADH(2-) + NH4(+) + pyruvate  (intracellular)
   Genes: NMO_1303

3. acetyl-CoA:phosphate acetyltransferase, EC 2.3.1.8
   CoA + acetyl phosphate(2-) <=> acetyl-CoA(4-) + phosphate  (intracellular)
   Genes: NMO_0518 or MetaCyc_GJMX_515_MONOMER

4. (5-L-glutamyl)-peptide:taurine 5-glutamyltransferase, EC 2.3.2.2
   taurine + (5-L-Glutamyl)-peptide <=> a peptide + 5-Glutamyl-taurine  (intracellular)
   Genes: NMO_0957

5. ATP:acetate phosphotransferase, EC 2.7.2.1, 2.7.2.15
   acetyl phosphate(2-) + ADP <=> acetate + ATP  (intracellular)
   Genes: NMO_1339 or NMO_1605 or MetaCyc_GJMX_1326_MONOMER or MetaCyc_GJMX_1601_MONOMER